Fatty acid oxidation in Escherichia coli 07798
Subsystem of AGORA2 Escherichia coli 07798, a genome-scale metabolic model of Escherichia coli 07798, version 2.01. It holds 21 reactions and 23 genes.

1. acetyl-CoA C-acyltransferase (butanoyl-CoA) (r) (ACACT2r), EC 2.3.1.16
   Acetyl-CoA + Butanoyl-CoA <-> 3-Oxohexanoyl-CoA + CoA  (cytosol)
   Genes: (BE42_RS09660 or BE42_RS02675) or (WP_000786536.1 or BE42_RS07550 or BE42_RS09660 or WP_000656017.1 or BE42_RS02675 or BE42_RS10260)

2. acetyl-CoA C-acyltransferase (hexanoyl-CoA) (r) (ACACT3r), EC 2.3.1.16
   Acetyl-CoA + Hexanoyl-CoA (n-C6:0CoA) <-> 3-Oxooctanoyl-CoA + CoA  (cytosol)
   Genes: BE42_RS09660 or BE42_RS02675

3. acetyl-CoA C-acyltransferase (octanoyl-CoA) (r) (ACACT4r), EC 2.3.1.16
   Acetyl-CoA + Octanoyl-CoA (n-C8:0CoA) <-> 3-Oxodecanoyl-CoA + CoA  (cytosol)
   Genes: BE42_RS02675 or BE42_RS09660

4. acetyl-CoA C-acyltransferase (decanoyl-CoA) (r) (ACACT5r), EC 2.3.1.16
   Acetyl-CoA + Decanoyl-CoA (n-C10:0CoA) <-> 3-Oxododecanoyl-CoA + CoA  (cytosol)
   Genes: BE42_RS09660 or BE42_RS02675

5. acetyl-CoA C-acyltransferase (dodecanoyl-CoA) (r) (ACACT6r), EC 2.3.1.16
   Acetyl-CoA + Dodecanoyl-CoA (n-C12:0CoA) <-> 3-Oxotetradecanoyl-CoA + CoA  (cytosol)
   Genes: BE42_RS02675 or BE42_RS09660

6. acetyl-CoA C-acyltransferase (tetradecanoyl-CoA) (r) (ACACT7r), EC 2.3.1.16
   Acetyl-CoA + Tetradecanoyl-CoA (n-C14:0CoA) <-> 3-oxopalmitoyl-CoA(4-) + CoA  (cytosol)
   Genes: BE42_RS09660 or BE42_RS02675

7. O-Acylcarnitine acylhydrolase (ACAH)
   H2O + O-Acylcarnitine <-> R total + L-Carnitine + H+  (cytosol)
   Genes: WP_000815413.1 or BE42_RS18785

8. crotonobetainyl-CoA: carnitine CoA transferase (CRNCBCT), EC 2.8.3.21
   L-Carnitine + crotonobetainyl-CoA <-> L-Carnitinyl-CoA + crotonobetaine  (cytosol)
   Genes: BE42_RS22100

9. Butyrobetainyl-CoA conversion to crotonobetainyl-CoA (BBTCOAOX)
   gamma-butyrobetainyl-CoA + NAD+ <-> crotonobetainyl-CoA + H+ + NADH  (cytosol)

10. Acylcoa Hydrolase, Cis, Cis-11, 14-Eicosadienoyl Coenzyme A (CE4843HYDc)
   cis,cis-11,14-eicosadienoyl-CoA + H2O -> CoA + Cis,Cis-11,14-Eicosadienoic Acid + H+  (cytosol)
   Genes: BE42_RS10655 or BE42_RS20545 or WP_000419069.1

11. (13Z,16Z)-Docosadi-13,16-enoyl-CoA hydrolase (DCOAH)
   (13Z,16Z)-Docosadi-13,16-enoyl-CoA + H2O <-> CoA + 13,16-Docosadienoic acid + 2 H+  (cytosol)
   Genes: WP_000419069.1 or BE42_RS20545 or BE42_RS10655

12. fatty-acyl-ACP hydrolase (FA80ACPHi), EC 3.1.2.21
   H2O + Octanoyl-ACP (n-C8:0ACP) -> acyl carrier protein + H+ + octanoate (n-C8:0)  (cytosol)
   Genes: BE42_RS20545 or BE42_RS10655 or WP_000419069.1

13. Acetyl Coenzyme A Acp Transacylase (ACOATA), EC 2.3.1.38
   acyl carrier protein + Acetyl-CoA <-> Acetyl-ACP + CoA  (cytosol)
   Genes: BE42_RS16445 and BE42_RS16425

14. fatty-acyl-ACP hydrolase (FAACPH)
   Decanoyl-ACP (n-C10:0ACP) + H2O <-> acyl carrier protein + caprate + H+  (cytosol)
   Genes: WP_000419069.1 or BE42_RS10655 or BE42_RS20545

15. Malonyl Coenzyme A-Acp Transacylase (MCOATA), EC 2.3.1.85
   acyl carrier protein + Malonyl-CoA <-> CoA + Malonyl-[acyl-carrier protein]  (cytosol)
   Genes: WP_000191353.1 or BE42_RS16440

16. (3S)-3-Hydroxyacyl-CoA:NAD+ oxidoreductase (HACLCOAOR)
   (S)-3-Hydroxyacyl-CoA + NAD+ <-> 3-Oxoacyl-CoA + H+ + NADH  (cytosol)
   Genes: BE42_RS09665 or BE42_RS02670

17. Palmitoyl Coenzyme A Hydrolase (HMR_0366), EC 3.1.2.2
   clupanodonyl CoA + H2O -> clupanodonic acid + CoA + H+  (cytosol)
   Genes: BE42_RS20545 or BE42_RS10655 or WP_000419069.1

18. Palmitoyl Coenzyme A Hydrolase (HMR_0382), EC 3.1.2.2
   11Z,14Z,17Z-Eicosatrienoyl Coenzyme A + H2O -> 11,14,17-Eicosatrienoic acid + CoA + H+  (cytosol)
   Genes: WP_000419069.1 or BE42_RS20545 or BE42_RS10655

19. Palmitoyl Coenzyme A Hydrolase (HMR_0414), EC 3.1.2.2
   adrenyl coenzyme A + H2O -> adrenic acid + CoA + H+  (cytosol)
   Genes: BE42_RS10655 or BE42_RS20545 or WP_000419069.1

20. Palmitoyl-CoA:retinol O-acyltransferase (PCOAAT)
   O2 + Palmitoyl-CoA (n-C16:0CoA) + All-trans-Retinol -> Retinyl Palmitate + CoA + H2O  (cytosol)
   Genes: WP_000582975.1 or BE42_RS09915 or WP_000086709.1

21. (5-Glutamyl)-Peptide:Amino-Acid 5-Glutamyltransferase Arachidonic Acid Metabolism (r0641), EC 3.4.19.14
   H2O + leukotriene C4(2-) <-> L-glutamate + Leukotriene D4  (cytosol)
   Genes: WP_000568392.1 or WP_000513804.1